Ubiquinone and other terpenoid-quinone biosynthesis in Helicobacter pylori Hp H 24b
Subsystem of AGORA2 Helicobacter pylori Hp H 24b, a genome-scale metabolic model of Helicobacter pylori Hp H 24b, version 2.01. It holds 19 reactions and 8 genes.
Reactions are grouped by the subsystem they have in other AGORA2 strains.

1. S-adenosylmethione:2-demthylmenaquinone methyltransferase (menaquinone 8)
   2-Demethylmenaquinone 8 + S-Adenosyl-L-methionine <-> S-Adenosyl-L-homocysteine + H+ + Menaquinone 8  (cytoplasm)
   Genes: 992094.3.1592.peg
   MetaNetX MNXR68360

2. Chorismate dehydratase
   chorismate -> 3-[(1-Carboxyvinyl)oxy]benzoate + H2O  (cytoplasm)
   Genes: 992094.3.954.peg

3. Aminodeoxyfutalosine synthase
   3-[(1-Carboxyvinyl)oxy]benzoate + S-Adenosyl-L-methionine + H2O -> 6-Amino-6-deoxyfutalosine + Bicarbonate + L-methionine  (cytoplasm)
   Genes: 992094.3.828.peg

4. Aminodeoxyfutalosine deaminase
   6-Amino-6-deoxyfutalosine + H2O -> Futalosinate + Ammonium  (cytoplasm)
   Genes: 992094.3.180.peg

5. Futalosine hydrolase
   Futalosinate + H2O -> Dehypoxanthine futalosinate + Hypoxanthine  (cytoplasm)
   Genes: 992094.3.180.peg

6. Dehypoxanthine futalosine:S-adenosyl-L-methionine oxidoreductase (cyclizing)
   S-Adenosyl-L-methionine + Dehypoxanthine futalosinate -> Cyclic dehypoxanthine futalosine + 5-Deoxyadenosine + H+ + L-methionine  (cytoplasm)
   Genes: 992094.3.830.peg

7. 1,4-dihydroxy-6-naphthoate synthase (predicted reaction)
   Cyclic dehypoxanthine futalosine -> 1,4-dihydroxy-6-naphthoate + D-Glyceraldehyde  (cytoplasm)
   Genes: 992094.3.240.peg

8. 1,4-dihydroxy-6-naphthoate octaprenyltransferase (predicted reaction)
   1,4-dihydroxy-6-naphthoate + H+ + all-trans-Octaprenyl diphosphate -> 2-Demethylmenaquinol 8 + CO2 + Diphosphate  (cytoplasm)
   Genes: 992094.3.617.peg or 992094.3.1502.peg

9. S-adenosylmethione:2-demthylmenaquinole methyltransferase (menaquinone 8), EC 2.1.1.163
   2-Demethylmenaquinol 8 + S-Adenosyl-L-methionine -> S-Adenosyl-L-homocysteine + H+ + Menaquinol 8  (cytoplasm)
   MetaNetX MNXR710

10. Aminodeoxyfutalosine nucleosidase
   6-Amino-6-deoxyfutalosine + H2O -> Adenine + Dehypoxanthine futalosinate + H+  (cytoplasm)
   Genes: 992094.3.180.peg

11. Chorismate pyruvate lyase, EC 4.1.3.40
   chorismate -> 4-hydroxybenzoate + Pyruvate  (cytoplasm)
   MetaNetX MNXR1161

12. Hydroxybenzoate octaprenyltransferase, EC 2.5.1.39
   4-hydroxybenzoate + all-trans-Octaprenyl diphosphate -> 3-Octaprenyl-4-hydroxybenzoate + Diphosphate  (cytoplasm)
   MetaNetX MNXR55621

13. Octaprenyl-hydroxybenzoate decarboxylase, EC 4.1.1.-
   3-Octaprenyl-4-hydroxybenzoate + H+ -> 2-Octaprenylphenol + CO2  (cytoplasm)
   MetaNetX MNXR3978

14. 2-Octaprenylphenol hydroxylase (anaerobic)
   2-Octaprenylphenol + 2 ATP + 3 H2O + NAD+ -> 2-Octaprenyl-6-hydroxyphenol + 2 ADP + 3 H+ + NADH + 2 phosphate  (cytoplasm)
   MetaNetX MNXR3981

15. 2-octaprenyl-6-hydroxyphenol methylase, EC 2.1.1.222, 2.1.1.64
   2-Octaprenyl-6-hydroxyphenol + S-Adenosyl-L-methionine -> 2-Octaprenyl-6-methoxyphenol + S-Adenosyl-L-homocysteine + H+  (cytoplasm)
   MetaNetX MNXR3953

16. 2-octaprenyl-6-methoxyphenol hydroxylase (anaerobic), EC 1.14.13.-
   2-Octaprenyl-6-methoxyphenol + 2 ATP + 3 H2O + NAD+ -> 2-Octaprenyl-6-methoxy-1,4-benzoquinol + 2 ADP + 3 H+ + NADH + 2 phosphate  (cytoplasm)

17. 2-Octaprenyl-6-methoxy-benzoquinol methylase, EC 2.1.1.201
   2-Octaprenyl-6-methoxy-1,4-benzoquinol + S-Adenosyl-L-methionine -> 2-Octaprenyl-3-methyl-6-methoxy- 1,4-benzoquinol + S-Adenosyl-L-homocysteine + H+  (cytoplasm)
   MetaNetX MNXR69584

18. 2-Octaprenyl-3-methyl-6-methoxy-1,4-benzoquinol hydroxylase (anaerobic), EC 1.14.13.-
   2-Octaprenyl-3-methyl-6-methoxy- 1,4-benzoquinol + 2 ATP + 3 H2O + NAD+ -> 2-Octaprenyl-3-methyl-5-hydroxy-6-methoxy-1,4-benzoquinol + 2 ADP + 3 H+ + NADH + 2 phosphate  (cytoplasm)
   MetaNetX MNXR69587

19. 3-Dimethylubiquinonol 3-methyltransferase, EC 2.1.1.64
   2-Octaprenyl-3-methyl-5-hydroxy-6-methoxy-1,4-benzoquinol + S-Adenosyl-L-methionine -> S-Adenosyl-L-homocysteine + H+ + Ubiquinol-8  (cytoplasm)
   MetaNetX MNXR1632